blankName (bioengtaltech/eciYali5-GEM): Purine metabolism
Organism: Yarrowia lipolytica CLIB122
134 reactions and 55 genes.

reaction | equation | compartment | EC | gene rule | PMID
147: adenylate cyclase | ATP + 0.0137013 prot_Q6CE40 -> diphosphate + 3',5'-cyclic AMP | cytoplasm | - | YALI0B18759g | -
33_EXP_1: 3',5'-cyclic-nucleotide phosphodiesterase | H2O + 3',5'-cyclic AMP + 2.42299 prot_Q6C3S3 -> H+_p+1 + AMP | cytoplasm | - | YALI0E32527g | -
143: adenosine monophosphate deaminase | H+_p+1 + H2O + AMP + 6.41219 prot_Q6C690 -> ammonium + IMP | cytoplasm | - | YALI0E11495g | -
153: adenylosuccinate synthase | GTP + L-aspartate + IMP + 2.40621 prot_Q6C482 -> 2 H+_p+1 + adenylo-succinate + GDP + phosphate | cytoplasm | - | YALI0E28963g | -
190_REV: allantoinase (reversible) | H+_p+1 + allantoate + 1.26289 prot_Q6C0N2 -> allantoin + H2O | cytoplasm | - | YALI0F23243g | -
190: allantoinase | allantoin + H2O + 0.0328307 prot_Q6C0N2 -> H+_p+1 + allantoate | cytoplasm | - | YALI0F23243g | -
204_REV: Ap4A hydrolase (reversible) | 2 H+_p+1 + 2 ADP + 1.43722 prot_B5FVG6 -> P(1),P(4)-bis(5'-adenosyl) tetraphosphate + H2O | cytoplasm | - | YALI0E32736g | -
204: Ap4A hydrolase | P(1),P(4)-bis(5'-adenosyl) tetraphosphate + H2O + 1.39347 prot_B5FVG6 -> 2 H+_p+1 + 2 ADP | cytoplasm | - | YALI0E32736g | -
222: ATP adenylyltransferase | H+_p+1 + ATP + ADP + 0.106713 prot_Q6BZW6 -> P(1),P(4)-bis(5'-adenosyl) tetraphosphate + phosphate | cytoplasm | - | YALI0F30349g | -
223: ATP adenylyltransferase | H+_p+1 + ADP + GTP + 0.106713 prot_Q6BZW6 -> P1-(5'-adenosyl),P4-(5'-guanosyl) tetraphosphate + phosphate | cytoplasm | - | YALI0F30349g | -
224: ATP adenylyltransferase | H+_p+1 + GTP + GDP + 3.65521 prot_Q6BZW6 -> P(1),P(4)-bis(5'-guanosyl) tetraphosphate + phosphate | cytoplasm | - | YALI0F30349g | -
526: guanine deaminase | H+_p+1 + H2O + guanine + 0.0213739 prot_Q6C4L7 -> ammonium + 9H-xanthine | cytoplasm | - | YALI0E25740g | -
1091: xanthine phosphoribosyltransferase | PRPP + 9H-xanthine + 19.0082 prot_Q6C5M6 -> diphosphate + xanthosine-5-phosphate | cytoplasm | - | YALI0E16753g | -
1620_EXP_1: 5'-nucleotidase (XMP) | H2O + xanthosine-5-phosphate + 1.91005 prot_Q6CHJ3 -> phosphate + xanthosine | cytoplasm | - | YALI0A08217g | -
952: purine-nucleoside phosphorylase (xanthosine) | phosphate + xanthosine + 0.0779856 prot_Q6BZX6 -> 9H-xanthine + alpha-D-ribose 1-phosphate | cytoplasm | - | YALI0F30129g | -
952_REV: purine-nucleoside phosphorylase (xanthosine) (reversible) | 9H-xanthine + alpha-D-ribose 1-phosphate + 0.0738264 prot_Q6BZX6 -> phosphate + xanthosine | cytoplasm | - | YALI0F30129g | -
yli0031: xanthine dehydrogenase | NAD + H2O + 9H-xanthine + 5.05835 prot_Q6CHN2 -> H+_p+1 + NADH + urate | cytoplasm | - | YALI0A06974g | -
908_REV: phosphoribosyl amino imidazolesuccinocarbozamide synthetase (reversible) | H+_p+1 + ADP + 5'-phosphoribosyl-4-(N-succinocarboxamide)-5-aminoimidazole + phosphate + 4.52004 prot_Q6C3Q2 -> ATP + L-aspartate + phosphoribosyl-carboxy-aminoimidazole | cytoplasm | - | YALI0E33033g | -
908: phosphoribosyl amino imidazolesuccinocarbozamide synthetase | ATP + L-aspartate + phosphoribosyl-carboxy-aminoimidazole + 4.35539 prot_Q6C3Q2 -> H+_p+1 + ADP + 5'-phosphoribosyl-4-(N-succinocarboxamide)-5-aminoimidazole + phosphate | cytoplasm | - | YALI0E33033g | -
151: adenylosuccinate lyase (AICAR) | 5'-phosphoribosyl-4-(N-succinocarboxamide)-5-aminoimidazole + 2.01445 prot_Q6CE97 -> AICAR + fumarate | cytoplasm | - | YALI0B17402g | -
912: phosphoribosylaminoimidazolecarboxamide formyltransferase | AICAR + 10-formyl-THF + 3.61256 prot_Q6C7Y2 -> THF + phosphoribosyl-formamido-carboxamide | cytoplasm | - | YALI0D24409g | -
912_REV: phosphoribosylaminoimidazolecarboxamide formyltransferase (reversible) | THF + phosphoribosyl-formamido-carboxamide + 135.199 prot_Q6C7Y2 -> AICAR + 10-formyl-THF | cytoplasm | - | YALI0D24409g | -
499: glycinamide ribotide transformylase | 10-formyl-THF + 5-phospho-ribosyl-glycineamide + 45.3584 prot_Q6CAG1 -> H+_p+1 + 5'-phosphoribosyl-N-formylglycineamide + THF | cytoplasm | - | YALI0D03069g | -
79: 5'-phosphoribosylformyl glycinamidine synthetase | L-glutamine + ATP + 5'-phosphoribosyl-N-formylglycineamide + H2O + 3.14399 prot_Q6BZY1 -> H+_p+1 + ADP + 5'-phosphoribosyl-N-formylglycineamidine + phosphate + L-glutamate | cytoplasm | - | YALI0F30019g | -
855: phopshoribosylaminoimidazole synthetase | ATP + 5'-phosphoribosyl-N-formylglycineamidine + 3.32377 prot_Q99148 -> 2 H+_p+1 + ADP + phosphate + 5'-phosphoribosyl-5-aminoimidazole | cytoplasm | - | YALI0F21010g | -
911: phosphoribosylaminoimidazole-carboxylase | ATP + H2O + carbon dioxide + 5'-phosphoribosyl-5-aminoimidazole + 1.65559 prot_Q6CDK7 -> H+_p+1 + ADP + phosphate + phosphoribosyl-carboxy-aminoimidazole | cytoplasm | - | YALI0B23188g | -
570: inosine monophosphate cyclohydrolase | phosphoribosyl-formamido-carboxamide + 2.08773 prot_Q6C7Y2 -> H2O + IMP | cytoplasm | - | YALI0D24409g | -
565: IMP dehydrogenase | NAD + H2O + IMP + 6.39216 prot_Q6C897 -> H+_p+1 + NADH + xanthosine-5-phosphate | cytoplasm | - | YALI0D21530g | -
1620_EXP_2: 5'-nucleotidase (XMP) | H2O + xanthosine-5-phosphate + 0.821849 prot_Q6CBD2 -> phosphate + xanthosine | cytoplasm | - | YALI0C19866g | -
514: GMP synthase | L-glutamine + ATP + H2O + xanthosine-5-phosphate + 2.545 prot_Q6CEF3 -> 2 H+_p+1 + diphosphate + L-glutamate + AMP + GMP | cytoplasm | - | YALI0B16104g | -
1619_EXP_1: 5'-nucleotidase (GMP) | H2O + GMP + 2.79458 prot_Q6CHJ3 -> phosphate + guanosine | cytoplasm | - | YALI0A08217g | -
515: gnnuc | guanosine + 5.65923 prot_Q6C307 -> D-ribose + guanine | cytoplasm | - | YALI0F03597g | -
527: guanine phosphoribosyltransferase | PRPP + guanine + 1.50064 prot_Q6C5M6 -> diphosphate + GMP | cytoplasm | - | YALI0E16753g | -
1619_EXP_2: 5'-nucleotidase (GMP) | H2O + GMP + 0.728058 prot_Q6CBD2 -> phosphate + guanosine | cytoplasm | - | YALI0C19866g | -
949: guanosine phosphorylase | phosphate + guanosine + 0.0101132 prot_Q6BZX6 -> guanine + alpha-D-ribose 1-phosphate | cytoplasm | - | YALI0F30129g | -
947_REV: purine-nucleoside phosphorylase (deoxyguanosine) (reversible) | 2-deoxy-D-ribofuranose 1-phosphate + guanine + 0.0560707 prot_Q6BZX6 -> phosphate + 2'-deoxyguanosine | cytoplasm | - | YALI0F30129g | -
947: purine-nucleoside phosphorylase (deoxyguanosine) | phosphate + 2'-deoxyguanosine + 0.0106737 prot_Q6BZX6 -> 2-deoxy-D-ribofuranose 1-phosphate + guanine | cytoplasm | - | YALI0F30129g | -
946_REV: purine-nucleoside phosphorylase (deoxyadenosine) (reversible) | adenine + 2-deoxy-D-ribofuranose 1-phosphate + 0.165142 prot_Q6BZX6 -> phosphate + 2'-deoxyadenosine | cytoplasm | - | YALI0F30129g | -
946: purine-nucleoside phosphorylase (deoxyadenosine) | phosphate + 2'-deoxyadenosine + 0.0779856 prot_Q6BZX6 -> adenine + 2-deoxy-D-ribofuranose 1-phosphate | cytoplasm | - | YALI0F30129g | -
139: adenine phosphoribosyltransferase | adenine + PRPP + 0.596314 prot_Q6CA53 -> diphosphate + AMP | cytoplasm | - | YALI0D05797g | -
944_REV: purine-nucleoside phosphorylase (adenosine) (reversible) | adenine + alpha-D-ribose 1-phosphate + 0.0738264 prot_Q6BZX6 -> adenosine + phosphate | cytoplasm | - | YALI0F30129g | -
142: adenosine kinase | ATP + adenosine + 0.410545 prot_Q6C0M3 -> H+_p+1 + ADP + AMP | cytoplasm | - | YALI0F23463g | -
944: purine-nucleoside phosphorylase (adenosine) | adenosine + phosphate + 0.00256787 prot_Q6BZX6 -> adenine + alpha-D-ribose 1-phosphate | cytoplasm | - | YALI0F30129g | -
907_EXP_1: phosphopentomutase | alpha-D-ribose 1-phosphate + 7.97538 prot_Q6C7B1 -> ribose-5-phosphate | cytoplasm | - | YALI0E02244g | -
907_REV_EXP_1: phosphopentomutase (reversible) | ribose-5-phosphate + 6.40633 prot_Q6C7B1 -> alpha-D-ribose 1-phosphate | cytoplasm | - | YALI0E02244g | -
907_EXP_2: phosphopentomutase | alpha-D-ribose 1-phosphate + 1.01158 prot_Q6C7B8 -> ribose-5-phosphate | cytoplasm | - | YALI0E02090g | -
907_REV_EXP_2: phosphopentomutase (reversible) | ribose-5-phosphate + 1.94843 prot_Q6C7B8 -> alpha-D-ribose 1-phosphate | cytoplasm | - | YALI0E02090g | -
949_REV: guanosine phosphorylase (reversible) | guanine + alpha-D-ribose 1-phosphate + 0.0560707 prot_Q6BZX6 -> phosphate + guanosine | cytoplasm | - | YALI0F30129g | -
951_REV: inosine phosphorylase (reversible) | hypoxanthine + alpha-D-ribose 1-phosphate + 0.0697572 prot_Q6BZX6 -> inosine + phosphate | cytoplasm | - | YALI0F30129g | -
951: inosine phosphorylase | inosine + phosphate + 0.000316399 prot_Q6BZX6 -> hypoxanthine + alpha-D-ribose 1-phosphate | cytoplasm | - | YALI0F30129g | -
562: hypoxanthine phosphoribosyltransferase (Hypoxanthine) | PRPP + hypoxanthine + 1.33762 prot_Q6C5M6 -> diphosphate + IMP | cytoplasm | - | YALI0E16753g | -
570_REV: inosine monophosphate cyclohydrolase (reversible) | H2O + IMP + 38.2987 prot_Q6C7Y2 -> phosphoribosyl-formamido-carboxamide | cytoplasm | - | YALI0D24409g | -
77: 5'-nucleotidase (IMP) | H2O + IMP + 51.923 prot_Q6C673 -> inosine + phosphate | cytoplasm | - | YALI0E11913g | -
948_REV: purine-nucleoside phosphorylase (deoxyinosine) (reversible) | 2-deoxy-D-ribofuranose 1-phosphate + hypoxanthine + 0.0697572 prot_Q6BZX6 -> phosphate + 2'-deoxyinosine | cytoplasm | - | YALI0F30129g | -
948: purine-nucleoside phosphorylase (deoxyinosine) | phosphate + 2'-deoxyinosine + 0.0141295 prot_Q6BZX6 -> 2-deoxy-D-ribofuranose 1-phosphate + hypoxanthine | cytoplasm | - | YALI0F30129g | -
916_EXP_1: phosphoribosylpyrophosphate synthetase | ATP + ribose-5-phosphate + 0.931559 prot_Q6C3T1 + 1.07584 prot_Q6CG51 -> H+_p+1 + PRPP + AMP | cytoplasm | - | YALI0B00836g and YALI0E32351g | -
915: phosphoribosylpyrophosphate amidotransferase | L-glutamine + PRPP + H2O + 5.32964 prot_Q6CEI8 -> diphosphate + L-glutamate + 5-phosphoribosylamine | cytoplasm | - | YALI0B15304g | -
914: phosphoribosylglycinamidine synthetase | ATP + L-glycine + 5-phosphoribosylamine + 7.7238 prot_Q99148 -> H+_p+1 + ADP + phosphate + 5-phospho-ribosyl-glycineamide | cytoplasm | - | YALI0F21010g | -
iNL010_xxx: glycinamide ribonucleotide transformylase | ATP + formate + 5-phospho-ribosyl-glycineamide + 6.32071 prot_Q6CDK7 -> ADP + 5'-phosphoribosyl-N-formylglycineamide + phosphate | cytoplasm | - | YALI0B23188g | -
916_EXP_2: phosphoribosylpyrophosphate synthetase | ATP + ribose-5-phosphate + 0.870512 prot_Q6C0G0 + 0.97274 prot_Q6CG51 -> H+_p+1 + PRPP + AMP | cytoplasm | - | YALI0B00836g and YALI0F25047g | -
528: guanylate kinase | ATP + GMP + 0.0146602 prot_Q6CBQ9 -> ADP + GDP | cytoplasm | - | YALI0C16434g | -
529: guanylate kinase (GMP:dATP) | dATP + GMP + 0.0146602 prot_Q6CBQ9 -> GDP + dADP | cytoplasm | - | YALI0C16434g | -
1729_REV: deoxyadenylate kinase (reversible) | ADP + dADP + 2.86371 prot_Q6C2B0 -> ATP + dAMP | cytoplasm | - | YALI0F09339g | -
1614_EXP_1: 5'-nucleotidase (dAMP) | H2O + dAMP + 2.47339 prot_Q6CHJ3 -> phosphate + 2'-deoxyadenosine | cytoplasm | - | YALI0A08217g | -
1614_EXP_2: 5'-nucleotidase (dAMP) | H2O + dAMP + 0.92844 prot_Q6CBD2 -> phosphate + 2'-deoxyadenosine | cytoplasm | - | YALI0C19866g | -
1729: deoxyadenylate kinase | ATP + dAMP + 2.78774 prot_Q6C2B0 -> ADP + dADP | cytoplasm | - | YALI0F09339g | -
529_REV: guanylate kinase (GMP:dATP) (reversible) | GDP + dADP + 4.43804 prot_Q6CBQ9 -> dATP + GMP | cytoplasm | - | YALI0C16434g | -
796_REV: nucleoside diphosphate kinase (reversible) | ADP + dATP + 0.645571 prot_Q6C2B5 -> ATP + dADP | cytoplasm | - | YALI0F09229g | -
796: nucleoside diphosphate kinase | ATP + dADP + 0.00228644 prot_Q6C2B5 -> ADP + dATP | cytoplasm | - | YALI0F09229g | -
152_REV: adenylosuccinate lyase (reversible) | fumarate + AMP + 0.880385 prot_Q6CE97 -> adenylo-succinate | cytoplasm | - | YALI0B17402g | -
152: adenylosuccinate lyase | adenylo-succinate + 2.12957 prot_Q6CE97 -> fumarate + AMP | cytoplasm | - | YALI0B17402g | -
yli0032: urate oxidase | oxygen + urate + H2O + 0.538735 prot_Q6C2B4 -> 5-hydroxyisourate + hydrogen peroxide | cytoplasm | - | YALI0F09251g | -
yli0033: hydroxyisourate hydrolase | 5-hydroxyisourate + H2O + 0.0248902 prot_Q6C0Q5 -> OHCU | cytoplasm | - | YALI0F22605g | -
yli0034: OHCU decarboxylase | OHCU + 0.373487 prot_Q6CI68 -> allantoin + carbon dioxide | cytoplasm | - | YALI0A01111g | -
yli0034_REV: OHCU decarboxylase (reversible) | allantoin + carbon dioxide + 0.0102153 prot_Q6CI68 -> OHCU | cytoplasm | - | YALI0A01111g | -
189: allantoate amidinohydrolase | allantoate + H2O + 0.00739267 prot_Q6C8N1 -> urea + ureidoglycolic acid | cytoplasm | - | YALI0D18337g | -
189_REV: allantoate amidinohydrolase (reversible) | urea + ureidoglycolic acid + 0.00181146 prot_Q6C8N1 -> allantoate + H2O | cytoplasm | - | YALI0D18337g | -
1076: ureidoglycolate hydrolase | ureidoglycolic acid + 0.166055 prot_Q6C2M0 -> glyoxylate + urea | cytoplasm | - | YALI0F06710g | -
33_EXP_2: 3',5'-cyclic-nucleotide phosphodiesterase | H2O + 3',5'-cyclic AMP + 1.61478 prot_Q6CHK1 -> H+_p+1 + AMP | cytoplasm | - | YALI0A08041g | -
148: adenylate kinase | ATP + AMP + 0.00872307 prot_Q6CG57 -> 2 ADP | cytoplasm | - | YALI0B00704g | -
148_REV: adenylate kinase (reversible) | 2 ADP + 0.0195963 prot_Q6CG57 -> ATP + AMP | cytoplasm | - | YALI0B00704g | -
149: adenylate kinase | ATP [mitochondrion] + AMP [mitochondrion] + 0.227964 prot_Q6C0A1 [cytoplasm] -> 2 ADP [mitochondrion] | several | - | YALI0F26521g | -
149_REV: adenylate kinase (reversible) | 2 ADP [mitochondrion] + 0.282895 prot_Q6C0A1 [cytoplasm] -> ATP [mitochondrion] + AMP [mitochondrion] | several | - | YALI0F26521g | -
150: adenylate kinase (GTP) | GTP [mitochondrion] + AMP [mitochondrion] + 0.227964 prot_Q6C0A1 [cytoplasm] -> ADP [mitochondrion] + GDP [mitochondrion] | several | - | YALI0F26521g | -
150_REV: adenylate kinase (GTP) (reversible) | ADP [mitochondrion] + GDP [mitochondrion] + 0.282895 prot_Q6C0A1 [cytoplasm] -> GTP [mitochondrion] + AMP [mitochondrion] | several | - | YALI0F26521g | -
1613_EXP_1: 5'-nucleotidase (AMP) | H2O + AMP + 1.47151 prot_Q6CHJ3 -> adenosine + phosphate | cytoplasm | - | YALI0A08217g | -
1613_EXP_2: 5'-nucleotidase (AMP) | H2O + AMP + 0.615965 prot_Q6CBD2 -> adenosine + phosphate | cytoplasm | - | YALI0C19866g | -
34: 3',5'-cyclic-nucleotide phosphodiesterase | H2O + 3',5'-cyclic dAMP + 2.08931 prot_Q6CHK1 -> H+_p+1 + dAMP | cytoplasm | - | YALI0A08041g | -
35: 3',5'-cyclic-nucleotide phosphodiesterase | H2O + 3',5'-cyclic IMP + 1.69704 prot_Q6CHK1 -> H+_p+1 + IMP | cytoplasm | - | YALI0A08041g | -
37: 3',5'-cyclic-nucleotide phosphodiesterase | H2O + 3',5'-cyclic CMP + 1.2317 prot_Q6CHK1 -> H+_p+1 + CMP | cytoplasm | - | YALI0A08041g | -
528_REV: guanylate kinase (reversible) | ADP + GDP + 5.89519 prot_Q6CBQ9 -> ATP + GMP | cytoplasm | - | YALI0C16434g | -
767_EXP_1: NAD nucleosidase nuclear | H2O [nucleus] + NAD [nucleus] + 1.27436 prot_Q6C8C7 [cytoplasm] -> H+_p+1 [nucleus] + ADP-ribose [nucleus] + nicotinamide [nucleus] | several | - | YALI0D20724g | -
767_EXP_2: NAD nucleosidase nuclear | H2O [nucleus] + NAD [nucleus] + 0.0795772 prot_Q6CAJ8 [cytoplasm] -> H+_p+1 [nucleus] + ADP-ribose [nucleus] + nicotinamide [nucleus] | several | - | YALI0D02145g | -
767_EXP_3: NAD nucleosidase nuclear | H2O [nucleus] + NAD [nucleus] + 1.74165 prot_Q6C219 [cytoplasm] -> H+_p+1 [nucleus] + ADP-ribose [nucleus] + nicotinamide [nucleus] | several | - | YALI0F11583g | -
788: nucleoside diphosphatase | ADP + H2O + 0.251804 prot_Q6CBD9 -> H+_p+1 + phosphate + AMP | cytoplasm | - | YALI0C19712g | -
789: nucleoside diphosphatase | GDP + H2O + 0.1877 prot_Q6CBD9 -> H+_p+1 + phosphate + GMP | cytoplasm | - | YALI0C19712g | -
800: nucleoside diphosphate kinase | ATP + GDP + 0.00228644 prot_Q6C2B5 -> ADP + GTP | cytoplasm | - | YALI0F09229g | -
800_REV: nucleoside diphosphate kinase (reversible) | ADP + GTP + 0.0965025 prot_Q6C2B5 -> ATP + GDP | cytoplasm | - | YALI0F09229g | -
804: nucleoside triphosphatase | GTP + H2O + 0.240599 prot_Q6CBD9 -> H+_p+1 + GDP + phosphate | cytoplasm | - | YALI0C19712g | -
970: ribonucleoside-triphosphate reductase (ATP) | ATP + TRX1 + 0.201852 prot_Q6C399 -> H2O + dATP + TRX1-disulphide | cytoplasm | - | YALI0F01496g | -
972: ribonucleoside-triphosphate reductase (GTP) | GTP + TRX1 + 0.415339 prot_Q6C399 -> H2O + TRX1-disulphide + dGTP | cytoplasm | - | YALI0F01496g | -
798_REV: nucleoside diphosphate kinase (reversible) | ADP + dGTP + 30.0961 prot_Q6C2B5 -> ATP + dGDP | cytoplasm | - | YALI0F09229g | -
330_REV: deoxyguanylate kinase (dGMP:ATP) (reversible) | ADP + dGDP + 6.45808 prot_Q6CBQ9 -> ATP + dGMP | cytoplasm | - | YALI0C16434g | -
1616_EXP_1: 5'-nucleotidase (dGMP) | H2O + dGMP + 2.76901 prot_Q6CHJ3 -> phosphate + 2'-deoxyguanosine | cytoplasm | - | YALI0A08217g | -
1616_EXP_2: 5'-nucleotidase (dGMP) | H2O + dGMP + 4.96251 prot_Q6CBD2 -> phosphate + 2'-deoxyguanosine | cytoplasm | - | YALI0C19866g | -
330: deoxyguanylate kinase (dGMP:ATP) | ATP + dGMP + 0.064179 prot_Q6CBQ9 -> ADP + dGDP | cytoplasm | - | YALI0C16434g | -
798: nucleoside diphosphate kinase | ATP + dGDP + 0.00228644 prot_Q6C2B5 -> ADP + dGTP | cytoplasm | - | YALI0F09229g | -
R01855: 2'-Deoxyguanosine 5'-triphosphate diphosphohydrolase | H2O + dGTP + 1.80798 prot_Q6CDL9 -> H+_p+1 + diphosphate + dGMP | cytoplasm | - | YALI0B22924g | -
974_EXP_1: ribonucleotide reductase | ADP + TRX1 + 0.508436 prot_Q6CAF2 -> H2O + dADP + TRX1-disulphide | cytoplasm | - | YALI0D03333g | -
974_EXP_2: ribonucleotide reductase | ADP + TRX1 + 0.260271 prot_Q6BZQ3 -> H2O + dADP + TRX1-disulphide | cytoplasm | - | YALI0F31735g | -
974_EXP_3: ribonucleotide reductase | ADP + TRX1 + 3.03266 prot_Q6CFU6 -> H2O + dADP + TRX1-disulphide | cytoplasm | - | YALI0B03630g | -
978_EXP_1: ribonucleotide reductase | GDP + TRX1 + 0.59126 prot_Q6CAF2 -> H2O + dGDP + TRX1-disulphide | cytoplasm | - | YALI0D03333g | -
978_EXP_2: ribonucleotide reductase | GDP + TRX1 + 0.383501 prot_Q6BZQ3 -> H2O + dGDP + TRX1-disulphide | cytoplasm | - | YALI0F31735g | -
978_EXP_3: ribonucleotide reductase | GDP + TRX1 + 25.922 prot_Q6CFU6 -> H2O + dGDP + TRX1-disulphide | cytoplasm | - | YALI0B03630g | -
R00426: GTP diphosphohydrolase (diphosphate-forming); | GTP + H2O + 0.0847643 prot_Q6CDL9 -> H+_p+1 + diphosphate + GMP | cytoplasm | - | YALI0B22924g | -
R00434: GTP diphosphate-lyase (cyclizing; 3',5'-cyclic-GMP-forming) | GTP + H2O + 26.7104 prot_Q6CE40 -> H+_p+1 + diphosphate + 3',5'-cyclic GMP | cytoplasm | - | YALI0B18759g | -
36: 3',5'-cyclic-nucleotide phosphodiesterase | H2O + 3',5'-cyclic GMP + 1.73731 prot_Q6CHK1 -> H+_p+1 + GMP | cytoplasm | - | YALI0A08041g | -
iYL0540: ADP-ribose ribophosphohydrolase | ADP-ribose + H2O + 0.188603 prot_Q6C0B7 -> 2 H+_p+1 + AMP + ribose-5-phosphate | cytoplasm | - | YALI0F26125g | -
146_EXP_1: adenosylmethionine-8-amino-7-oxononanoate transaminase | 8-amino-7-oxononanoate + S-adenosyl-L-methionine + 2.31179 prot_Q6CHH7 -> 7,8-diaminononanoate + S-adenosyl-4-methylthio-2-oxobutanoate | cytoplasm | - | YALI0A08734g | -
146_REV_EXP_1: adenosylmethionine-8-amino-7-oxononanoate transaminase (reversible) | 7,8-diaminononanoate + S-adenosyl-4-methylthio-2-oxobutanoate + 2.40788 prot_Q6CHH7 -> 8-amino-7-oxononanoate + S-adenosyl-L-methionine | cytoplasm | - | YALI0A08734g | -
146_EXP_2: adenosylmethionine-8-amino-7-oxononanoate transaminase | 8-amino-7-oxononanoate + S-adenosyl-L-methionine + 1.29943 prot_Q6CCX7 -> 7,8-diaminononanoate + S-adenosyl-4-methylthio-2-oxobutanoate | cytoplasm | - | YALI0C05709g | -
146_REV_EXP_2: adenosylmethionine-8-amino-7-oxononanoate transaminase (reversible) | 7,8-diaminononanoate + S-adenosyl-4-methylthio-2-oxobutanoate + 1.0274 prot_Q6CCX7 -> 8-amino-7-oxononanoate + S-adenosyl-L-methionine | cytoplasm | - | YALI0C05709g | -
793: nucleoside diphosphatase | H2O + IDP + 0.24361 prot_Q6CBD9 -> H+_p+1 + phosphate + IMP | cytoplasm | - | YALI0C19712g | -
801: nucleoside diphosphate kinase | ATP + IDP + 0.00228644 prot_Q6C2B5 -> ADP + ITP | cytoplasm | - | YALI0F09229g | -
801_REV: nucleoside diphosphate kinase (reversible) | ADP + ITP + 0.197729 prot_Q6C2B5 -> ATP + IDP | cytoplasm | - | YALI0F09229g | -
807: nucleoside triphosphatase | H2O + ITP + 0.184848 prot_Q6CBD9 -> H+_p+1 + phosphate + IDP | cytoplasm | - | YALI0C19712g | -
R00720: Inosine 5'-triphosphate pyrophosphohydrolase | H2O + ITP + 0.0797721 prot_Q6CDL9 -> H+_p+1 + diphosphate + IMP | cytoplasm | - | YALI0B22924g | -
802: nucleoside diphosphate kinase | ATP + dIDP + 0.00228644 prot_Q6C2B5 -> ADP + dITP | cytoplasm | - | YALI0F09229g | -
802_REV: nucleoside diphosphate kinase (reversible) | ADP + dITP + 6.97881 prot_Q6C2B5 -> ATP + dIDP | cytoplasm | - | YALI0F09229g | -
R03531: 2'-Deoxyinosine-5'-triphosphate pyrophosphohydrolase | H2O + dITP + 0.304455 prot_Q6CDL9 -> H+_p+1 + 2'-deoxyinosine-5-phosphate + diphosphate | cytoplasm | - | YALI0B22924g | -
945: purine-nucleoside phosphorylase (adenosine) | phosphate [mitochondrion] + adenosine [mitochondrion] + 0.00256787 prot_Q6BZX6 [cytoplasm] -> adenine [mitochondrion] + alpha-D-ribose 1-phosphate [mitochondrion] | several | - | YALI0F30129g | -
945_REV: purine-nucleoside phosphorylase (adenosine) (reversible) | adenine [mitochondrion] + alpha-D-ribose 1-phosphate [mitochondrion] + 0.0738264 prot_Q6BZX6 [cytoplasm] -> phosphate [mitochondrion] + adenosine [mitochondrion] | several | - | YALI0F30129g | -
950_REV: guanosine phosphorylase (reversible) | alpha-D-ribose 1-phosphate [mitochondrion] + guanine [mitochondrion] + 0.0560707 prot_Q6BZX6 [cytoplasm] -> phosphate [mitochondrion] + guanosine [mitochondrion] | several | - | YALI0F30129g | -
950: guanosine phosphorylase | phosphate [mitochondrion] + guanosine [mitochondrion] + 0.0101132 prot_Q6BZX6 [cytoplasm] -> alpha-D-ribose 1-phosphate [mitochondrion] + guanine [mitochondrion] | several | - | YALI0F30129g | -

Genes: YALI0F06710g, YALI0E16753g, YALI0D05797g, YALI0F23463g, YALI0E11495g, YALI0A08734g, YALI0C05709g, YALI0B18759g, YALI0B00704g, YALI0F26521g, YALI0B17402g, YALI0E28963g, YALI0A08217g, YALI0C19866g, YALI0F09339g, YALI0D18337g, YALI0F23243g, YALI0E32736g, YALI0F30349g, YALI0C16434g, YALI0E32527g, YALI0A08041g, YALI0D03069g, YALI0B16104g, YALI0F03597g, YALI0E25740g, YALI0D21530g, YALI0D24409g, YALI0D20724g, YALI0D02145g, YALI0F11583g, YALI0E11913g, YALI0C19712g, YALI0F30019g, YALI0F09229g, YALI0F21010g, YALI0E02244g, YALI0E02090g, YALI0E33033g, YALI0B23188g, YALI0B15304g, YALI0B00836g, YALI0E32351g, YALI0F25047g, YALI0F30129g, YALI0F01496g, YALI0D03333g, YALI0F31735g, YALI0B03630g, YALI0B22924g, YALI0F26125g, YALI0A06974g, YALI0F09251g, YALI0F22605g, YALI0A01111g